One subsystem of Opt83332_1_SEED_model, Mycobacterium Tuberculosis H37Rv (wbryant/incognito), a genome-scale metabolic model of Mycobacterium tuberculosis H37Rv: 9 reactions and 6 genes.
The model file names no subsystems; reactions are grouped by the subsystem or pathway that their identifiers have in BiGG, VMH, KEGG or MetaCyc, so a group may be only a fragment of its pathway.

- 5-Amino-6--5-phosphoribitylaminouracil + NADP <-> H+ + 5-Amino-6--5-phosphoribosylaminouracil + NADPH in the cytosol. 5-amino-6-(5-phosphoribitylamino)uracil:NADP+ 1'-oxidoreductase (EC 1.1.1.193), encoded by ribG [Rv1409].
- D-Ribulose5-phosphate -> H+ + 3-4-dihydroxy-2-butanone4-phosphate + Formate in the cytosol. 3,4-Dihydroxy-2-butanone 4-phosphate synthase (EC 4.1.99.12), encoded by ribA2 [Rv1415].
- 4--1-D-Ribitylamino-5-aminouracil + 3-4-dihydroxy-2-butanone4-phosphate <-> 6-7-Dimethyl-8--1-D-ribityllumazine + H+ + 2 H2O + Phosphate in the cytosol. 6,7-Dimethyl-8-(1-D-ribityl)lumazine:6,7-dimethyl-8-(1-D-ribityl) (EC 2.5.1.9), encoded by ribH [Rv1416].
- 2 6-7-Dimethyl-8--1-D-ribityllumazine -> 4--1-D-Ribitylamino-5-aminouracil + Riboflavin in the cytosol. 6,7-Dimethyl-8-(1-D-ribityl)lumazine:6,7-dimethyl-8-(1-D-ribityl) (EC 2.5.1.9), encoded by ribC [Rv1412].
- ATP + Riboflavin <-> FMN + ADP in the cytosol. ATP:riboflavin 5'-phosphotransferase (EC 2.7.1.26), encoded by ribF [Rv2786c].
- ATP + FMN -> FAD + PPi in the cytosol. ATP:FMN adenylyltransferase (EC 2.7.7.2), encoded by ribF [Rv2786c].
- 3 H2O + GTP -> 2,5-Diamino-6-(5'-phosphoribosylamino)-4-pyrimidineone + H+ + PPi + Formate in the cytosol. GTP 7,8-8,9-dihydrolase (pyrophosphate-forming) (EC 3.5.4.25), encoded by ribA2 [Rv1415].
- 2,5-Diamino-6-(5'-phosphoribosylamino)-4-pyrimidineone + H+ + H2O -> 5-Amino-6--5-phosphoribosylaminouracil + NH3 in the cytosol. 2,5-Diamino-6-hydroxy-4-(5-phosphoribosylamino)-pyrimidine (EC 3.5.4.26), encoded by ribG [Rv1409].
- 5-Amino-6--5-phosphoribitylaminouracil + H2O -> H+ + 4--1-D-Ribitylamino-5-aminouracil + Phosphate in the cytosol. pyrimidine phosphatase (EC 3.1.3.-), encoded by 0000000.0.peg.0.

Subsystem: Riboflavin metabolism